Nucleotide salvage pathway in Bacteroides sp. 3_2_5
Subsystem of AGORA 1.03 Bacteroides sp. 3_2_5, a genome-scale metabolic model of Bacteroides sp. 3_2_5. It holds 4 reactions and 3 genes.

1. Adenine Phosphoribosyltransferase (ADPT), EC 2.4.2.7, 2.4.2.8
   Adenine + 5-Phospho-alpha-D-ribose 1-diphosphate → AMP + Diphosphate  (cytosol)
   Genes: 457392.3.peg.1019

2. Guanine Phosphoribosyltransferase (GUAPRT), EC 2.4.2.22, 2.4.2.7, 2.4.2.8
   Guanine + 5-Phospho-alpha-D-ribose 1-diphosphate → GMP + Diphosphate  (cytosol)
   Genes: 457392.3.peg.1440

3. Hypoxanthine Phosphoribosyltransferase (Hypoxanthine) (HXPRT), EC 2.4.2.8
   Hypoxanthine + 5-Phospho-alpha-D-ribose 1-diphosphate → IMP + Diphosphate  (cytosol)
   Genes: 457392.3.peg.1440

4. uracil phosphoribosyltransferase (UPPRT), EC 2.4.2.9
   5-Phospho-alpha-D-ribose 1-diphosphate + uracil → Diphosphate + UMP  (cytosol)
   Genes: 457392.3.peg.3357

Genes: 457392.3.peg.1019, 457392.3.peg.1440, 457392.3.peg.3357